KBase model GCF_001402875.1: Reactions with no subsystem (part 1 of 2)
Organism: Blastochloris viridis
227 reactions and 191 genes.

1. FACOAL160(ISO), EC 6.2.1.3
   ATP + CoA + fa6 => PPi + AMP + fa6coa  (cytosol)
   Genes: BVIR_RS13910 and BVIR_RS04450 and BVIR_RS13810 and BVIR_RS03465 and BVIR_RS08590 and BVIR_RS11300 and BVIR_RS10495

2. isohexadecanoyl-1-acylglycerol-3-phosphate O-acyltransferase, EC 2.3.1.51
   fa6coa + 1-isohexadecanoyl-sn-glycerol 3-phosphate => CoA + H+ + 1,2-diisohexadecanoyl-sn-glycerol 3-phosphate  (cytosol)
   Genes: BVIR_RS00805 and BVIR_RS03025

3. isohexadecanoyl-phosphatidate cytidylyltransferase, EC 2.7.7.41
   CTP + 1,2-diisohexadecanoyl-sn-glycerol 3-phosphate <=> PPi + H+ + CDP-1,2-diisohexadecanoylglycerol  (cytosol)
   Genes: BVIR_RS11810

4. isohexadecanoyl-CDPdiacylglycerol-serine O-phosphatidyltransferase, EC 2.7.8.8
   L-Serine + CDP-1,2-diisohexadecanoylglycerol => CMP + 2 H+ + Diisohexadecanoylphosphatidylserine  (cytosol)
   Genes: BVIR_RS10680

5. isohexadecanoyl-phosphatidylserine decarboxylase, EC 4.1.1.65
   2 H+ + Diisohexadecanoylphosphatidylserine <=> CO2 + Diisohexadecanoylphosphatidylethanolamine  (cytosol)
   Genes: BVIR_RS10695

6. isohexadecanoyl-CDPdiacylglycerol:sn-glycerol-3-phosphate 3-phosphatidyltransferase, EC 2.7.8.5
   Glycerol-3-phosphate + CDP-1,2-diisohexadecanoylglycerol <=> CMP + Diisohexadecanoylphosphatidylglycerophosphate  (cytosol)
   Genes: BVIR_RS05245 and BVIR_RS11925

7. isohexadecanoyl-glycerol-3-phosphate O-acyltransferase, EC 2.3.1.15
   Glycerol-3-phosphate + fa6coa => CoA + 1-isohexadecanoyl-sn-glycerol 3-phosphate  (cytosol)
   Genes: BVIR_RS10585 and BVIR_RS08065

8. 14-methyl-pentadecanoyl-ACP:[acyl-carrier-protein] transferase, EC 2.3.1.0
   CoA + 2 H+ + 14-methyl-pentadecanoyl-ACP <=> fa6coa + ACP  (cytosol)
   Genes: BVIR_RS03300

9. [Acyl-carrier-protein] acetyltransferase
   CoA + Myristoyl-ACP <=> Myristoyl-CoA + ACP  (cytosol)
   Genes: BVIR_RS03300

10. myristoyl-glycerol-3-phosphate O-acyltransferase, EC 2.3.1.15
   Glycerol-3-phosphate + Myristoyl-CoA => CoA + 1-tetradecanoyl-sn-glycerol 3-phosphate  (cytosol)
   Genes: BVIR_RS10585 and BVIR_RS08065

11. myristoyl-1-acylglycerol-3-phosphate O-acyltransferase, EC 2.3.1.51
   H+ + Myristoyl-CoA + 1-tetradecanoyl-sn-glycerol 3-phosphate => CoA + 1,2-ditetradecanoyl-sn-glycerol 3-phosphate  (cytosol)
   Genes: BVIR_RS00805 and BVIR_RS03025

12. stearyl-ACP:[acyl-carrier-protein] transferase, EC 2.3.1.3
   CoA + H+ + Octodecanoyl-ACP <=> strcoa + ACP  (cytosol)
   Genes: BVIR_RS03300

13. stearoyl-1-acylglycerol-3-phosphate O-acyltransferase, EC 2.3.1.51
   H+ + strcoa + 1-octadecanoyl-sn-glycerol 3-phosphate => CoA + 1,2-dioctadecanoyl-sn-glycerol 3-phosphate  (cytosol)
   Genes: BVIR_RS00805 and BVIR_RS03025

14. 13-methyl-tetra-decanoyl-ACP:[acyl-carrier-protein] transferase, EC 2.3.1.0
   CoA + 2 H+ + 13-methyl-tetra-decanoyl-ACP <=> fa3coa + ACP  (cytosol)
   Genes: BVIR_RS03300

15. isopentadecanoyl-glycerol-3-phosphate O-acyltransferase, EC 2.3.1.15
   Glycerol-3-phosphate + fa3coa => CoA + 1-isopentadecanoyl-sn-glycerol 3-phosphate  (cytosol)
   Genes: BVIR_RS10585 and BVIR_RS08065

16. isopentadecanoyl-1-acylglycerol-3-phosphate O-acyltransferase, EC 2.3.1.51
   fa3coa + 1-isopentadecanoyl-sn-glycerol 3-phosphate => CoA + H+ + 1,2-diisopentadecanoyl-sn-glycerol 3-phosphate  (cytosol)
   Genes: BVIR_RS00805 and BVIR_RS03025

17. isopentadecanoyl-phosphatidate cytidylyltransferase, EC 2.7.7.41
   CTP + 1,2-diisopentadecanoyl-sn-glycerol 3-phosphate <=> PPi + H+ + CDP-1,2-diisopentadecanoylglycerol  (cytosol)
   Genes: BVIR_RS11810

18. isopentadecanoyl-CDPdiacylglycerol:sn-glycerol-3-phosphate 3-phosphatidyltransferase, EC 2.7.8.5
   Glycerol-3-phosphate + CDP-1,2-diisopentadecanoylglycerol <=> CMP + Diisopentadecanoylphosphatidylglycerophosphate  (cytosol)
   Genes: BVIR_RS05245 and BVIR_RS11925

19. isopentadecanoyl-CDPdiacylglycerol-serine O-phosphatidyltransferase, EC 2.7.8.8
   L-Serine + CDP-1,2-diisopentadecanoylglycerol => CMP + 2 H+ + Diisopentadecanoylphosphatidylserine  (cytosol)
   Genes: BVIR_RS10680

20. isopentadecanoyl-phosphatidylserine decarboxylase, EC 4.1.1.65
   2 H+ + Diisopentadecanoylphosphatidylserine <=> CO2 + Diisopentadecanoylphosphatidylethanolamine  (cytosol)
   Genes: BVIR_RS10695

21. 2-methylbutanoyl-CoA:[acyl-carrier-protein] transferase, EC 2.3.1.0
   2-Methylbutyryl-CoA + ACP <=> CoA + H+ + 2-methylbutyryl-ACP  (cytosol)
   Genes: BVIR_RS03300

22. 4-methyl-3-oxo-hexanoyl-ACP:malonyl-[acyl-carrier-protein] C-acyltransferase (decarboxylating), EC 2.3.1.0
   Malonyl-acyl-carrierprotein- + 2-methylbutyryl-ACP => CO2 + ACP + 4-methyl-3-oxo-hexanoyl-ACP  (cytosol)
   Genes: BVIR_RS05140 and BVIR_RS10580 and BVIR_RS03315

23. 2-methylpropionyl-CoA:[acyl-carrier-protein] transferase, EC 2.3.1.0
   Isobutyryl-CoA + ACP <=> CoA + H+ + isobutyryl-ACP  (cytosol)
   Genes: BVIR_RS03300

24. 2-methylpropionyl-ACP:malonyl-[acyl-carrier-protein] C-acyltransferase (decarboxylating), EC 2.3.1.0
   Malonyl-acyl-carrierprotein- + isobutyryl-ACP => CO2 + ACP + 4-methyl-3-oxo-pentanoyl-ACP  (cytosol)
   Genes: BVIR_RS05140 and BVIR_RS10580 and BVIR_RS03315

25. 14-methyl-hexa-decanoyl-ACP:[acyl-carrier-protein] transferase, EC 2.3.1.0
   CoA + 2 H+ + 14-methyl-hexa-decanoyl-ACP <=> fa12coa + ACP  (cytosol)
   Genes: BVIR_RS03300

26. anteisoheptadecanoyl-1-acylglycerol-3-phosphate O-acyltransferase, EC 2.3.1.51
   fa12coa + 1-anteisoheptadecanoyl-sn-glycerol 3-phosphate => CoA + H+ + 1,2-dianteisoheptadecanoyl-sn-glycerol 3-phosphate  (cytosol)
   Genes: BVIR_RS00805 and BVIR_RS03025

27. anteisoheptadecanoyl-phosphatidate cytidylyltransferase, EC 2.7.7.41
   CTP + 1,2-dianteisoheptadecanoyl-sn-glycerol 3-phosphate <=> PPi + H+ + CDP-1,2-dianteisoheptadecanoylglycerol  (cytosol)
   Genes: BVIR_RS11810

28. anteisoheptadecanoyl-CDPdiacylglycerol-serine O-phosphatidyltransferase, EC 2.7.8.8
   L-Serine + CDP-1,2-dianteisoheptadecanoylglycerol => CMP + 2 H+ + Dianteisoheptadecanoylphosphatidylserine  (cytosol)
   Genes: BVIR_RS10680

29. anteisoheptadecanoyl-phosphatidylserine decarboxylase, EC 4.1.1.65
   2 H+ + Dianteisoheptadecanoylphosphatidylserine <=> CO2 + Dianteisoheptadecanoylphosphatidylethanolamine  (cytosol)
   Genes: BVIR_RS10695

30. GramNegativeBiomass auto biomass
   35.5403 H2O + 40.1102 ATP + 0.00309647 NAD + 0.00309647 NADP + 0.00309647 CoA + 0.00309647 FAD + 0.00309647 Pyridoxal phosphate + 0.00309647 S-Adenosyl-L-methionine + 0.219088 L-Glutamate + 0.00309647 Heme + 0.00309647 Mn2+ + 0.50987 Glycine + 0.00309647 Zn2+ + 0.427934 L-Alanine + 0.135407 GTP + 0.285438 L-Lysine + 0.200831 L-Aspartate + 0.00309647 GSH + 0.00309647 Sulfate + 0.246697 L-Arginine + 0.0841036 CTP + 0.219088 L-Glutamine + 0.179456 L-Serine + 0.00309647 TPP + 0.00309647 Cu2+ + 0.127801 L-Methionine + 0.0908319 UTP + 0.00309647 Ca2+ + 0.0472019 L-Tryptophan + 0.154519 L-Phenylalanine + 0.120677 L-Tyrosine + 0.0761465 L-Cysteine + 0.00309647 Tetrahydrofolate + 0.00309647 Cl- + 0.375389 L-Leucine + 0.0102834 dATP + 0.00309647 Putrescine + 0.0792636 L-Histidine + 0.184355 L-Proline + 0.200831 L-Asparagine + 0.00309647 Co2+ + 0.352233 L-Valine + 0.211073 L-Threonine + 0.00309647 Calomide + 0.00309647 10-Formyltetrahydrofolate + 0.00309647 K+ + 0.00309647 Riboflavin + 0.021752 dGTP + 0.00309647 Mg + 0.00309647 Spermidine + 0.241799 L-Isoleucine + 0.00309647 5-Methyltetrahydrofolate + 0.021752 dCTP + 0.0102834 TTP + 0.00309647 Siroheme + 0.0250106 Bactoprenyl diphosphate + 0.00309647 Fe2+ + 0.00309647 fe3 + 0.00309647 ACP + 0.00309647 2-Demethylmenaquinone 8 + 0.0250106 core oligosaccharide lipid A + 0.00309647 Menaquinone 8 + 0.010648 phosphatidylethanolamine dioctadecanoyl + 0.010648 Phosphatidylglycerol dioctadecanoyl + 0.00309647 Ubiquinone-8 + 0.0250106 Peptidoglycan polymer (n subunits) + 0.010648 Diisoheptadecanoylphosphatidylethanolamine + 0.010648 Dianteisoheptadecanoylphosphatidylethanolamine + 0.010648 Diisoheptadecanoylphosphatidylglycerol + 0.010648 Dianteisoheptadecanoylphosphatidylglycerol + 0.010648 Stearoylcardiolipin (B. subtilis) + 0.010648 Isoheptadecanoylcardiolipin (B. subtilis) + 0.010648 Anteisoheptadecanoylcardiolipin (B. subtilis) + Protein biosynthesis + DNA replication + RNA transcription => 40 ADP + 39.9969 Phosphate + 0.484589 PPi + 40 H+ + 0.00309647 Dimethylbenzimidazole + 0.00309647 Cobinamide + Biomass + 0.00309647 apo-ACP + 0.0250106 Peptidoglycan polymer (n-1 subunits)  (cytosol)

31. Teichoic acid (glucose substituted) export, EC 3.6.3.40
   Prenol-45n teichoic acid-glucose substituted + Peptidoglycan polymer (n-1 subunits) <=> H+ + Undecaprenylphosphate + glycerol teichoic acid (n=45), linked, glucose substituted  (cytosol)
   Genes: BVIR_RS09605

32. Teichoic acid (unsubstituted) export, EC 3.6.3.40
   Prenol-45n teichoic acid + Peptidoglycan polymer (n-1 subunits) <=> H+ + Undecaprenylphosphate + glycerol teichoic acid (n=45), linked, unsubstituted  (cytosol)
   Genes: BVIR_RS09605

33. Teichoic acid (D-alanine substituted) export, EC 3.6.3.40
   Prenol-45n teichoic acid-alanine substituted + Peptidoglycan polymer (n-1 subunits) <=> H+ + Undecaprenylphosphate + glycerol teichoic acid (n=45), linked, D-ala substituted  (cytosol)
   Genes: BVIR_RS09605

34. Peptidoglycan subunit synthesis
   Undecaprenyl-diphospho-N-acetylmuramoyl--N-acetylglucosamine-L-ala-D-glu-meso-2-6-diaminopimeloyl-D-ala-D-ala + Peptidoglycan polymer (n-1 subunits) <=> Bactoprenyl diphosphate + Peptidoglycan polymer (n subunits)  (cytosol)
   Genes: BVIR_RS02620 and BVIR_RS11575 and BVIR_RS12625 and BVIR_RS05420

35. anteisoheptadecanoyl-CDPdiacylglycerol:sn-glycerol-3-phosphate 3-phosphatidyltransferase, EC 2.7.8.5
   Glycerol-3-phosphate + CDP-1,2-dianteisoheptadecanoylglycerol <=> CMP + Dianteisoheptadecanoylphosphatidylglycerophosphate  (cytosol)
   Genes: BVIR_RS05245 and BVIR_RS11925

36. anteisoheptadecanoyl-Phosphatidylglycerophosphate phosphohydrolase, EC 3.1.3.27
   H2O + Dianteisoheptadecanoylphosphatidylglycerophosphate => Phosphate + H+ + Dianteisoheptadecanoylphosphatidylglycerol  (cytosol)

37. anteisoheptadecanoyl-cardiolipin synthase
   2 Dianteisoheptadecanoylphosphatidylglycerol => Glycerol + Anteisoheptadecanoylcardiolipin (B. subtilis)  (cytosol)

38. anteisoheptadecanoyl-glycerol-3-phosphate O-acyltransferase, EC 2.3.1.15
   Glycerol-3-phosphate + fa12coa => CoA + 1-anteisoheptadecanoyl-sn-glycerol 3-phosphate  (cytosol)
   Genes: BVIR_RS10585 and BVIR_RS08065

39. 12-methyl-tetra-decanoyl-ACP:[acyl-carrier-protein] transferase, EC 2.3.1.0
   CoA + 2 H+ + 12-methyl-tetra-decanoyl-ACP <=> fa4coa + ACP  (cytosol)
   Genes: BVIR_RS03300

40. anteisopentadecanoyl-glycerol-3-phosphate O-acyltransferase, EC 2.3.1.15
   Glycerol-3-phosphate + fa4coa => CoA + 1-anteisopentadecanoyl-sn-glycerol 3-phosphate  (cytosol)
   Genes: BVIR_RS10585 and BVIR_RS08065

41. anteisopentadecanoyl-1-acylglycerol-3-phosphate O-acyltransferase, EC 2.3.1.51
   fa4coa + 1-anteisopentadecanoyl-sn-glycerol 3-phosphate => CoA + H+ + 1,2-dianteisopentadecanoyl-sn-glycerol 3-phosphate  (cytosol)
   Genes: BVIR_RS00805 and BVIR_RS03025

42. anteisopentadecanoyl-phosphatidate cytidylyltransferase, EC 2.7.7.41
   CTP + 1,2-dianteisopentadecanoyl-sn-glycerol 3-phosphate <=> PPi + H+ + CDP-1,2-dianteisopentadecanoylglycerol  (cytosol)
   Genes: BVIR_RS11810

43. anteisopentadecanoyl-CDPdiacylglycerol-serine O-phosphatidyltransferase, EC 2.7.8.8
   L-Serine + CDP-1,2-dianteisopentadecanoylglycerol => CMP + 2 H+ + Dianteisopentadecanoylphosphatidylserine  (cytosol)
   Genes: BVIR_RS10680

44. anteisopentadecanoyl-phosphatidylserine decarboxylase, EC 4.1.1.65
   2 H+ + Dianteisopentadecanoylphosphatidylserine <=> CO2 + Dianteisopentadecanoylphosphatidylethanolamine  (cytosol)
   Genes: BVIR_RS10695

45. anteisopentadecanoyl-CDPdiacylglycerol:sn-glycerol-3-phosphate 3-phosphatidyltransferase, EC 2.7.8.5
   Glycerol-3-phosphate + CDP-1,2-dianteisopentadecanoylglycerol <=> CMP + Dianteisopentadecanoylphosphatidylglycerophosphate  (cytosol)
   Genes: BVIR_RS05245 and BVIR_RS11925

46. 12-methyl-tridecanoyl-ACP:[acyl-carrier-protein] transferase, EC 2.3.1.0
   CoA + 2 H+ + 12-methyl-tridecanoyl-ACP <=> fa1coa + ACP  (cytosol)
   Genes: BVIR_RS03300

47. isotetradecanoyl-1-acylglycerol-3-phosphate O-acyltransferase, EC 2.3.1.51
   fa1coa + 1-isotetradecanoyl-sn-glycerol 3-phosphate => CoA + H+ + 1,2-diisotetradecanoyl-sn-glycerol 3-phosphate  (cytosol)
   Genes: BVIR_RS00805 and BVIR_RS03025

48. isotetradecanoyl-phosphatidate cytidylyltransferase, EC 2.7.7.41
   CTP + 1,2-diisotetradecanoyl-sn-glycerol 3-phosphate <=> PPi + H+ + CDP-1,2-diisotetradecanoylglycerol  (cytosol)
   Genes: BVIR_RS11810

49. isotetradecanoyl-CDPdiacylglycerol-serine O-phosphatidyltransferase, EC 2.7.8.8
   L-Serine + CDP-1,2-diisotetradecanoylglycerol => CMP + 2 H+ + Diisotetradecanoylphosphatidylserine  (cytosol)
   Genes: BVIR_RS10680

50. isotetradecanoyl-phosphatidylserine decarboxylase, EC 4.1.1.65
   2 H+ + Diisotetradecanoylphosphatidylserine <=> CO2 + Diisotetradecanoylphosphatidylethanolamine  (cytosol)
   Genes: BVIR_RS10695

51. isotetradecanoyl-CDPdiacylglycerol:sn-glycerol-3-phosphate 3-phosphatidyltransferase, EC 2.7.8.5
   Glycerol-3-phosphate + CDP-1,2-diisotetradecanoylglycerol <=> CMP + Diisotetradecanoylphosphatidylglycerophosphate  (cytosol)
   Genes: BVIR_RS05245 and BVIR_RS11925

52. isotetradecanoyl-glycerol-3-phosphate O-acyltransferase, EC 2.3.1.15
   Glycerol-3-phosphate + fa1coa => CoA + 1-isotetradecanoyl-sn-glycerol 3-phosphate  (cytosol)
   Genes: BVIR_RS10585 and BVIR_RS08065

53. 15-methyl-hexa-decanoyl-ACP:[acyl-carrier-protein] transferase, EC 2.3.1.0
   CoA + 2 H+ + 15-methyl-hexa-decanoyl-ACP <=> fa11coa + ACP  (cytosol)
   Genes: BVIR_RS03300

54. isoheptadecanoyl-glycerol-3-phosphate O-acyltransferase, EC 2.3.1.15
   Glycerol-3-phosphate + fa11coa => CoA + 1-isoheptadecanoyl-sn-glycerol 3-phosphate  (cytosol)
   Genes: BVIR_RS10585 and BVIR_RS08065

55. isoheptadecanoyl-1-acylglycerol-3-phosphate O-acyltransferase, EC 2.3.1.51
   fa11coa + 1-isoheptadecanoyl-sn-glycerol 3-phosphate => CoA + H+ + 1,2-diisoheptadecanoyl-sn-glycerol 3-phosphate  (cytosol)
   Genes: BVIR_RS00805 and BVIR_RS03025

56. isoheptadecanoyl-phosphatidate cytidylyltransferase, EC 2.7.7.41
   CTP + 1,2-diisoheptadecanoyl-sn-glycerol 3-phosphate <=> PPi + H+ + CDP-1,2-diisoheptadecanoylglycerol  (cytosol)
   Genes: BVIR_RS11810

57. isoheptadecanoyl-CDPdiacylglycerol-serine O-phosphatidyltransferase, EC 2.7.8.8
   L-Serine + CDP-1,2-diisoheptadecanoylglycerol => CMP + 2 H+ + Diisoheptadecanoylphosphatidylserine  (cytosol)
   Genes: BVIR_RS10680

58. isoheptadecanoyl-phosphatidylserine decarboxylase, EC 4.1.1.65
   2 H+ + Diisoheptadecanoylphosphatidylserine <=> CO2 + Diisoheptadecanoylphosphatidylethanolamine  (cytosol)
   Genes: BVIR_RS10695

59. isoheptadecanoyl-CDPdiacylglycerol:sn-glycerol-3-phosphate 3-phosphatidyltransferase, EC 2.7.8.5
   Glycerol-3-phosphate + CDP-1,2-diisoheptadecanoylglycerol <=> CMP + Diisoheptadecanoylphosphatidylglycerophosphate  (cytosol)
   Genes: BVIR_RS05245 and BVIR_RS11925

60. isoheptadecanoyl-Phosphatidylglycerophosphate phosphohydrolase, EC 3.1.3.27
   H2O + Diisoheptadecanoylphosphatidylglycerophosphate => Phosphate + H+ + Diisoheptadecanoylphosphatidylglycerol  (cytosol)

61. isoheptadecanoyl-cardiolipin synthase
   2 Diisoheptadecanoylphosphatidylglycerol => Glycerol + Isoheptadecanoylcardiolipin (B. subtilis)  (cytosol)

62. 3-methylbutanoyl-CoA:[acyl-carrier-protein] transferase, EC 2.3.1.0
   Isovaleryl-CoA + ACP <=> CoA + H+ + isovaleryl-ACP  (cytosol)
   Genes: BVIR_RS03300

63. 3-methylbutanoyl-ACP:malonyl-[acyl-carrier-protein] C-acyltransferase (decarboxylating), EC 2.3.1.0
   Malonyl-acyl-carrierprotein- + isovaleryl-ACP => CO2 + ACP + 5-methyl-3-oxo-hexanoyl-ACP  (cytosol)
   Genes: BVIR_RS05140 and BVIR_RS10580 and BVIR_RS03315

64. 5-methyl-3-oxo-hexanoyl-ACP:NADP+ oxidoreductase, EC 1.1.1.0
   NADPH + H+ + 5-methyl-3-oxo-hexanoyl-ACP <=> NADP + 5-methyl-3-hydroxy-hexanoyl-ACP  (cytosol)
   Genes: BVIR_RS01640 and BVIR_RS14570 and BVIR_RS09560 and BVIR_RS05135 and BVIR_RS03305 and BVIR_RS08625

65. 5-methyl-3-hydroxy-hexanoyl-ACP hydro-lyase, EC 4.2.1.0
   5-methyl-3-hydroxy-hexanoyl-ACP => H2O + 5-methyl-trans-hex-2-enoyl-ACP  (cytosol)

66. 5-methyl-trans-hex-2-enoyl-ACP:NAD+ oxidoreductase (A-specific), EC 1.3.1.0
   NADH + H+ + 5-methyl-trans-hex-2-enoyl-ACP => NAD + 5-methyl-hexanoyl-ACP  (cytosol)
   Genes: BVIR_RS09525 and BVIR_RS15335

67. 5-methyl-hexanoyl-ACP:malonyl-[acyl-carrier-protein] C-acyltransferase (decarboxylating), EC 2.3.1.0
   Malonyl-acyl-carrierprotein- + 5-methyl-hexanoyl-ACP => CO2 + ACP + 7-methyl-3-oxo-octanoyl-ACP  (cytosol)
   Genes: BVIR_RS05140 and BVIR_RS10580 and BVIR_RS03315

68. 7-methyl-3-oxo-octanoyl-ACP:NADP+ oxidoreductase, EC 1.1.1.0
   NADPH + H+ + 7-methyl-3-oxo-octanoyl-ACP <=> NADP + 7-methyl-3-hydroxy-octanoyl-ACP  (cytosol)
   Genes: BVIR_RS01640 and BVIR_RS09560 and BVIR_RS03305 and BVIR_RS05135 and BVIR_RS14570 and BVIR_RS08625

69. 7-methyl-3-hydroxy-octanoyl-ACP hydro-lyase, EC 4.2.1.0
   7-methyl-3-hydroxy-octanoyl-ACP => H2O + 7-methyl-trans-oct-2-enoyl-ACP  (cytosol)

70. 7-methyl-trans-oct-2-enoyl-ACP:NAD+ oxidoreductase (A-specific), EC 1.3.1.0
   NADH + H+ + 7-methyl-trans-oct-2-enoyl-ACP => NAD + 7-methyl-octanoyl-ACP  (cytosol)
   Genes: BVIR_RS09525 and BVIR_RS15335

71. 7-methyl-octanoyl-ACP:malonyl-[acyl-carrier-protein] C-acyltransferase (decarboxylating), EC 2.3.1.0
   Malonyl-acyl-carrierprotein- + 7-methyl-octanoyl-ACP => CO2 + ACP + 9-methyl-3-oxo-decanoyl-ACP  (cytosol)
   Genes: BVIR_RS05140 and BVIR_RS10580 and BVIR_RS03315

72. 9-methyl-3-oxo-decanoyl-ACP:NADP+ oxidoreductase, EC 1.1.1.0
   NADPH + H+ + 9-methyl-3-oxo-decanoyl-ACP <=> NADP + 9-methyl-3-hydroxy-decanoyl-ACP  (cytosol)
   Genes: BVIR_RS01640 and BVIR_RS09560 and BVIR_RS03305 and BVIR_RS05135 and BVIR_RS14570 and BVIR_RS08625

73. 9-methyl-3-hydroxy-decanoyl-ACP hydro-lyase, EC 4.2.1.0
   9-methyl-3-hydroxy-decanoyl-ACP => H2O + 9-methyl-trans-dec-2-enoyl-ACP  (cytosol)

74. 9-methyl-trans-dec-2-enoyl-ACP:NAD+ oxidoreductase (A-specific), EC 1.3.1.0
   NADH + H+ + 9-methyl-trans-dec-2-enoyl-ACP => NAD + 9-methyl-decanoyl-ACP  (cytosol)
   Genes: BVIR_RS09525 and BVIR_RS15335

75. 9-methyl-decanoyl-ACP:malonyl-[acyl-carrier-protein] C-acyltransferase (decarboxylating), EC 2.3.1.0
   Malonyl-acyl-carrierprotein- + 9-methyl-decanoyl-ACP => CO2 + ACP + 11-methyl-3-oxo-dodecanoyl-ACP  (cytosol)
   Genes: BVIR_RS05140 and BVIR_RS10580 and BVIR_RS03315

76. 11-methyl-3-oxo-dodecanoyl-ACP:NADP+ oxidoreductase, EC 1.1.1.0
   NADPH + H+ + 11-methyl-3-oxo-dodecanoyl-ACP <=> NADP + 11-methyl-3-hydroxy-dodecanoyl-ACP  (cytosol)
   Genes: BVIR_RS01640 and BVIR_RS14570 and BVIR_RS09560 and BVIR_RS05135 and BVIR_RS03305 and BVIR_RS08625

77. 11-methyl-3-hydroxy-dodecanoyl-ACP hydro-lyase, EC 4.2.1.0
   11-methyl-3-hydroxy-dodecanoyl-ACP => H2O + 11-methyl-trans-dodec-2-enoyl-ACP  (cytosol)

78. 11-methyl-trans-dodec-2-enoyl-ACP:NAD+ oxidoreductase (A-specific), EC 1.3.1.0
   NADH + H+ + 11-methyl-trans-dodec-2-enoyl-ACP => NAD + 11-methyl-dodecanoyl-ACP  (cytosol)
   Genes: BVIR_RS09525 and BVIR_RS15335

79. 11-methyl-dodecanoyl-ACP:malonyl-[acyl-carrier-protein] C-acyltransferase (decarboxylating), EC 2.3.1.0
   Malonyl-acyl-carrierprotein- + 11-methyl-dodecanoyl-ACP => CO2 + ACP + 13-methyl-3-oxo-tetra-decanoyl-ACP  (cytosol)
   Genes: BVIR_RS05140 and BVIR_RS10580 and BVIR_RS03315

80. 13-methyl-3-oxo-tetra-decanoyl-ACP:NADP+ oxidoreductase, EC 1.1.1.0
   NADPH + H+ + 13-methyl-3-oxo-tetra-decanoyl-ACP <=> NADP + 13-methyl-3-hydroxy-tetra-decanoyl-ACP  (cytosol)
   Genes: BVIR_RS01640 and BVIR_RS09560 and BVIR_RS03305 and BVIR_RS05135 and BVIR_RS14570 and BVIR_RS08625

81. 13-methyl-3-hydroxy-tetra-decanoyl-ACP hydro-lyase, EC 4.2.1.0
   13-methyl-3-hydroxy-tetra-decanoyl-ACP => H2O + 13-methyl-trans-tetra-dec-2-enoyl-ACP  (cytosol)

82. 13-methyl-trans-tetra-dec-2-enoyl-ACP:NAD+ oxidoreductase (A-specific), EC 1.3.1.0
   NADH + H+ + 13-methyl-trans-tetra-dec-2-enoyl-ACP => NAD + 13-methyl-tetra-decanoyl-ACP  (cytosol)
   Genes: BVIR_RS09525 and BVIR_RS15335

83. 13-methyl-tetra-decanoyl-ACP:malonyl-[acyl-carrier-protein] C-acyltransferase (decarboxylating), EC 2.3.1.0
   Malonyl-acyl-carrierprotein- + 13-methyl-tetra-decanoyl-ACP => CO2 + ACP + 15-methyl-3-oxo-hexa-decanoyl-ACP  (cytosol)
   Genes: BVIR_RS05140 and BVIR_RS10580 and BVIR_RS03315

84. 15-methyl-3-oxo-hexa-decanoyl-ACP:NADP+ oxidoreductase, EC 1.1.1.0
   NADPH + H+ + 15-methyl-3-oxo-hexa-decanoyl-ACP <=> NADP + 15-methyl-3-hydroxy-hexa-decanoyl-ACP  (cytosol)
   Genes: BVIR_RS01640 and BVIR_RS14570 and BVIR_RS09560 and BVIR_RS05135 and BVIR_RS03305 and BVIR_RS08625

85. 15-methyl-3-hydroxy-hexa-decanoyl-ACP hydro-lyase, EC 4.2.1.0
   15-methyl-3-hydroxy-hexa-decanoyl-ACP => H2O + 15-methyl-trans-hexa-dec-2-enoyl-ACP  (cytosol)

86. 15-methyl-trans-hexa-dec-2-enoyl-ACP:NAD+ oxidoreductase (A-specific), EC 1.3.1.0
   NADH + H+ + 15-methyl-trans-hexa-dec-2-enoyl-ACP => NAD + 15-methyl-hexa-decanoyl-ACP  (cytosol)
   Genes: BVIR_RS09525 and BVIR_RS15335

87. 4-methyl-3-oxo-pentanoyl-ACP:NADP+ oxidoreductase, EC 1.1.1.0
   NADPH + H+ + 4-methyl-3-oxo-pentanoyl-ACP <=> NADP + 4-methyl-3-hydroxy-pentanoyl-ACP  (cytosol)
   Genes: BVIR_RS01640 and BVIR_RS09560 and BVIR_RS14570 and BVIR_RS05135 and BVIR_RS03305 and BVIR_RS08625

88. 4-methyl-3-oxo-hexanoyl-ACP:NADP+ oxidoreductase, EC 1.1.1.0
   NADPH + H+ + 4-methyl-3-oxo-hexanoyl-ACP <=> NADP + 4-methyl-3-hydroxy-hexanoyl-ACP  (cytosol)
   Genes: BVIR_RS01640 and BVIR_RS09560 and BVIR_RS03305 and BVIR_RS05135 and BVIR_RS14570 and BVIR_RS08625

89. 4-methyl-3-hydroxy-hexanoyl-ACP hydro-lyase, EC 4.2.1.0
   4-methyl-3-hydroxy-hexanoyl-ACP => H2O + 4-methyl-trans-hex-2-enoyl-ACP  (cytosol)

90. 4-methyl-trans-hex-2-enoyl-ACP:NAD+ oxidoreductase (A-specific), EC 1.3.1.0
   NADH + H+ + 4-methyl-trans-hex-2-enoyl-ACP => NAD + 4-methyl-hexanoyl-ACP  (cytosol)
   Genes: BVIR_RS09525 and BVIR_RS15335

91. 4-methyl-hexanoyl-ACP:malonyl-[acyl-carrier-protein] C-acyltransferase (decarboxylating), EC 2.3.1.0
   Malonyl-acyl-carrierprotein- + 4-methyl-hexanoyl-ACP => CO2 + ACP + 6-methyl-3-oxo-octanoyl-ACP  (cytosol)
   Genes: BVIR_RS05140 and BVIR_RS10580 and BVIR_RS03315

92. 6-methyl-3-oxo-octanoyl-ACP:NADP+ oxidoreductase, EC 1.1.1.0
   NADPH + H+ + 6-methyl-3-oxo-octanoyl-ACP <=> NADP + 6-methyl-3-hydroxy-octanoyl-ACP  (cytosol)
   Genes: BVIR_RS01640 and BVIR_RS09560 and BVIR_RS03305 and BVIR_RS05135 and BVIR_RS14570 and BVIR_RS08625

93. 6-methyl-3-hydroxy-octanoyl-ACP hydro-lyase, EC 4.2.1.0
   6-methyl-3-hydroxy-octanoyl-ACP => H2O + 6-methyl-trans-oct-2-enoyl-ACP  (cytosol)

94. 6-methyl-trans-oct-2-enoyl-ACP:NAD+ oxidoreductase (A-specific), EC 1.3.1.0
   NADH + H+ + 6-methyl-trans-oct-2-enoyl-ACP => NAD + 6-methyl-octanoyl-ACP  (cytosol)
   Genes: BVIR_RS09525 and BVIR_RS15335

95. 6-methyl-octanoyl-ACP:malonyl-[acyl-carrier-protein] C-acyltransferase (decarboxylating), EC 2.3.1.0
   Malonyl-acyl-carrierprotein- + 6-methyl-octanoyl-ACP => CO2 + ACP + 8-methyl-3-oxo-decanoyl-ACP  (cytosol)
   Genes: BVIR_RS05140 and BVIR_RS10580 and BVIR_RS03315

96. 8-methyl-3-oxo-decanoyl-ACP:NADP+ oxidoreductase, EC 1.1.1.0
   NADPH + H+ + 8-methyl-3-oxo-decanoyl-ACP <=> NADP + 8-methyl-3-hydroxy-decanoyl-ACP  (cytosol)
   Genes: BVIR_RS01640 and BVIR_RS09560 and BVIR_RS03305 and BVIR_RS05135 and BVIR_RS14570 and BVIR_RS08625

97. 8-methyl-3-hydroxy-decanoyl-ACP hydro-lyase, EC 4.2.1.0
   8-methyl-3-hydroxy-decanoyl-ACP => H2O + 8-methyl-trans-dec-2-enoyl-ACP  (cytosol)

98. 8-methyl-trans-dec-2-enoyl-ACP:NAD+ oxidoreductase (A-specific), EC 1.3.1.0
   NADH + H+ + 8-methyl-trans-dec-2-enoyl-ACP => NAD + 8-methyl-decanoyl-ACP  (cytosol)
   Genes: BVIR_RS09525 and BVIR_RS15335

99. 8-methyl-decanoyl-ACP:malonyl-[acyl-carrier-protein] C-acyltransferase (decarboxylating), EC 2.3.1.0
   Malonyl-acyl-carrierprotein- + 8-methyl-decanoyl-ACP => CO2 + ACP + 10-methyl-3-oxo-dodecanoyl-ACP  (cytosol)
   Genes: BVIR_RS05140 and BVIR_RS10580 and BVIR_RS03315

100. 10-methyl-3-oxo-dodecanoyl-ACP:NADP+ oxidoreductase, EC 1.1.1.0
   NADPH + H+ + 10-methyl-3-oxo-dodecanoyl-ACP <=> NADP + 10-methyl-3-hydroxy-dodecanoyl-ACP  (cytosol)
   Genes: BVIR_RS01640 and BVIR_RS14570 and BVIR_RS09560 and BVIR_RS05135 and BVIR_RS03305 and BVIR_RS08625

101. 10-methyl-3-hydroxy-dodecanoyl-ACP hydro-lyase, EC 4.2.1.0
   10-methyl-3-hydroxy-dodecanoyl-ACP => H2O + 10-methyl-trans-dodec-2-enoyl-ACP  (cytosol)

102. 10-methyl-trans-dodec-2-enoyl-ACP:NAD+ oxidoreductase (A-specific), EC 1.3.1.0
   NADH + H+ + 10-methyl-trans-dodec-2-enoyl-ACP => NAD + 10-methyl-dodecanoyl-ACP  (cytosol)
   Genes: BVIR_RS09525 and BVIR_RS15335

103. 10-methyl-dodecanoyl-ACP:malonyl-[acyl-carrier-protein] C-acyltransferase (decarboxylating), EC 2.3.1.0
   Malonyl-acyl-carrierprotein- + 10-methyl-dodecanoyl-ACP => CO2 + ACP + 12-methyl-3-oxo-tetra-decanoyl-ACP  (cytosol)
   Genes: BVIR_RS05140 and BVIR_RS10580 and BVIR_RS03315

104. 12-methyl-3-oxo-tetra-decanoyl-ACP:NADP+ oxidoreductase, EC 1.1.1.0
   NADPH + H+ + 12-methyl-3-oxo-tetra-decanoyl-ACP <=> NADP + 12-methyl-3-hydroxy-tetra-decanoyl-ACP  (cytosol)
   Genes: BVIR_RS01640 and BVIR_RS14570 and BVIR_RS09560 and BVIR_RS05135 and BVIR_RS03305 and BVIR_RS08625

105. 12-methyl-3-hydroxy-tetra-decanoyl-ACP hydro-lyase, EC 4.2.1.0
   12-methyl-3-hydroxy-tetra-decanoyl-ACP => H2O + 12-methyl-trans-tetra-dec-2-enoyl-ACP  (cytosol)

106. 12-methyl-trans-tetra-dec-2-enoyl-ACP:NAD+ oxidoreductase (A-specific), EC 1.3.1.0
   NADH + H+ + 12-methyl-trans-tetra-dec-2-enoyl-ACP => NAD + 12-methyl-tetra-decanoyl-ACP  (cytosol)
   Genes: BVIR_RS09525 and BVIR_RS15335